One subsystem of AGORA 1.03 Sutterella wadsworthensis 3_1_45B, a genome-scale metabolic model of Sutterella wadsworthensis 3_1_45B: 19 reactions and 16 genes.

reaction | equation | compartment | EC | gene rule | PMID
glucosamine-1-phosphate N-acetyltransferase | Acetyl-CoA + D-Glucosamine 1-phosphate -> N-Acetyl-D-glucosamine 1-phosphate + CoA + H+ | cytosol | 2.3.1.157, 2.3.1.4 | 742821.3.peg.1800 | -
glutamine synthetase (uaaAgld) | ATP + Ammonium + Undecaprenyl-diphospho-N-acetylmuramoyl-(N-acetylglucosamine)-L-alanyl-D-glutamyl-L-lysyl-D-alanyl-D-alanine -> ADP + H+ + phosphate + Undecaprenyl-diphospho-N-acetylmuramoyl-(N-acetylglucosamine)-L-alanyl-D-glutaminyl-L-lysyl-D-alanyl-D-alanine | cytosol | 6.3.1.2 | 742821.3.peg.1950 | -
phosphoglucosamine mutase | D-Glucosamine 1-phosphate <-> D-Glucosamine 6-phosphate | cytosol | 5.4.2.10 | 742821.3.peg.2381 or 742821.3.peg.446 | -
DTDP-4-Dehydrorhamnose 3, 5-Epimerase | dTDP-4-dehydro-6-deoxy-alpha-D-glucose(2-) -> dTDP-4-dehydro-6-deoxy-L-mannose(2-) | cytosol | 5.1.3.13 | 742821.3.peg.2342 | -
UDP-N-acetylenolpyruvoylglucosamine reductase | H+ + NADPH + UDP-N-acetyl-3-O-(1-carboxyvinyl)-D-glucosamine -> NADP+ + UDP-N-acetylmuramate | cytosol | 1.3.1.98 | 742821.3.peg.1247 | -
UDP-N-acetylmuramoyl-L-alanine synthetase | L-alanine + ATP + UDP-N-acetylmuramate -> ADP + H+ + phosphate + UDP-N-acetylmuramoyl-L-alanine | cytosol | 6.3.2.8 | 742821.3.peg.1457 | -
UDP-N-acetylmuramoyl-L-alanyl-D-glutamate synthetase | ATP + D-Glutamate + UDP-N-acetylmuramoyl-L-alanine -> ADP + H+ + phosphate + UDP-N-acetylmuramoyl-L-alanyl-D-glutamate | cytosol | 6.3.2.9 | 742821.3.peg.1460 | -
UDP-N-acetylmuramoyl-L-alanyl-D-glutamyl-meso-2,6-diaminopimelate synthetase | meso-2,6-Diaminoheptanedioate + ATP + UDP-N-acetylmuramoyl-L-alanyl-D-glutamate -> ADP + H+ + phosphate + UDP-N-acetylmuramoyl-L-alanyl-D-gamma-glutamyl-meso-2,6-diaminopimelate | cytosol | 6.3.2.13 | 742821.3.peg.1463 | -
UDP-N-acetylmuramoyl-L-alanyl-D-glutamyl-meso-2,6-diaminopimeloyl-D-alanyl-D-alanine synthetase | D-Alanyl-D-alanine + ATP + UDP-N-acetylmuramoyl-L-alanyl-D-gamma-glutamyl-meso-2,6-diaminopimelate -> ADP + H+ + phosphate + UDP-N-acetylmuramoyl-L-alanyl-D-glutamyl-meso-2,6-diaminopimeloyl-D-alanyl-D-alanine | cytosol | 6.3.2.10 | 742821.3.peg.1462 | -
phospho-N-acetylmuramoyl-pentapeptide-transferase (meso-2,6-diaminopimelate) | Undecaprenyl phosphate + UDP-N-acetylmuramoyl-L-alanyl-D-glutamyl-meso-2,6-diaminopimeloyl-D-alanyl-D-alanine -> Undecaprenyl-diphospho-N-acetylmuramoyl-L-alanyl-D-glutamyl-meso-2,6-diaminopimeloyl-D-alanyl-D-alanine + UMP | cytosol | 2.7.8.13 | 742821.3.peg.1461 | -
UDP-N-acetylglucosamine-N-acetylmuramyl-(pentapeptide)pyrophosphoryl-undecaprenol N-acetylglucosamine transferase | UDP-N-acetyl-alpha-D-glucosamine(2-) + Undecaprenyl-diphospho-N-acetylmuramoyl-L-alanyl-D-glutamyl-meso-2,6-diaminopimeloyl-D-alanyl-D-alanine -> H+ + Undecaprenyl-diphospho-N-acetylmuramoyl-(N-acetylglucosamine)-L-ala-D-glu-meso-2,6-diaminopimeloyl-D-ala-D-ala + UDP | cytosol | 2.4.1.227 | 742821.3.peg.1458 | -
glutamine synthetase (uaagmda) | ATP + Ammonium + Undecaprenyl-diphospho-N-acetylmuramoyl-(N-acetylglucosamine)-L-ala-D-glu-meso-2,6-diaminopimeloyl-D-ala-D-ala -> ADP + H+ + phosphate + Undecaprenyl-diphospho-N-acetylmuramoyl-(N-acetylglucosamine)-L-alanyl-D-glutaminyl-meso-2,6-diaminopimeloyl-D-alanyl-D-alanine | cytosol | 6.3.1.2 | 742821.3.peg.1950 | -
Peptidoglycan subunit synthesis | Peptidoglycan polymer (n-1 subunits) + H+ + Undecaprenyl-diphospho-N-acetylmuramoyl-(N-acetylglucosamine)-L-ala-D-glu-meso-2,6-diaminopimeloyl-D-ala-D-ala -> Peptidoglycan polymer (n subunits) + CO2 + Undecaprenyl diphosphate | cytosol | - | 742821.3.peg.1893 or 742821.3.peg.2095 | -
undecaprenyl-diphosphatase | H2O + Undecaprenyl diphosphate -> H+ + phosphate + Undecaprenyl phosphate | cytosol | - | 742821.3.peg.489 | -
phospho-N-acetylmuramoyl-pentapeptide-transferase (gamma-glutamate) | UDP-N-acetylmuramoyl-L-alanyl-gamma-D-glutamyl-L-lysyl-D-alanyl-D-alanine + Undecaprenyl phosphate -> Undecaprenyl-diphospho-N-acetylmuramoyl-L-alanyl-gamma-D-glutamyl-L-lysyl-D-alanyl-D-alanine + UMP | cytosol | 2.7.8.13 | 742821.3.peg.1461 | -
UDP-N-acetylglucosamine-N-acetylmuramyl-(pentapeptide)pyrophosphoryl-undecaprenol N-acetylglucosamine transferase | Undecaprenyl-diphospho-N-acetylmuramoyl-L-alanyl-gamma-D-glutamyl-L-lysyl-D-alanyl-D-alanine + UDP-N-acetyl-alpha-D-glucosamine(2-) -> H+ + Undecaprenyl-diphospho-N-acetylmuramoyl-(N-acetylglucosamine)-L-alanyl-gamma-D-glutamyl-L-lysyl-D-alanyl-D-alanine + UDP | cytosol | 2.4.1.227 | 742821.3.peg.1458 | -
glutamine synthetase (uaaGgla) | ATP + Ammonium + Undecaprenyl-diphospho-N-acetylmuramoyl-(N-acetylglucosamine)-L-alanyl-gamma-D-glutamyl-L-lysyl-D-alanyl-D-alanine -> ADP + H+ + phosphate + Undecaprenyl-diphospho-N-acetylmuramoyl-(N-acetylglucosamine)-L-alanyl-D-isoglutaminyl-L-lysyl-D-alanyl-D-alanine | cytosol | 6.3.1.2, 6.3.5.- | 742821.3.peg.1950 | -
Undecaprenyl diphosphate synthase | Farnesyl diphosphate + 8 Isopentenyl diphosphate -> 8 Diphosphate + Undecaprenyl diphosphate | cytosol | 2.5.1, 2.5.1.31, 2.5.1. | - | -
URFGTT | 2-Octaprenyl-6-methoxy-1,4-benzoquinone + S-Adenosyl-L-methionine -> 2-Octaprenyl-3-methyl-6-methoxy-1,4-benzoquinone + S-Adenosyl-L-homocysteine + H+ | cytosol | 2.1.1.163, 2.1.1.201 | 742821.3.peg.1797 | -

Genes: 742821.3.peg.1800, 742821.3.peg.1950, 742821.3.peg.1461, 742821.3.peg.1893, 742821.3.peg.2095, 742821.3.peg.2381, 742821.3.peg.446, 742821.3.peg.2342, 742821.3.peg.1463, 742821.3.peg.1458, 742821.3.peg.1460, 742821.3.peg.1457, 742821.3.peg.1247, 742821.3.peg.489, 742821.3.peg.1462, 742821.3.peg.1797

Subsystem: Cell wall biosynthesis